Saha2011- Genome-scale metabolic network of Zea mays (iRS1563) (LucianaMartins26/DielModels): Pentose and glucuronate interconversions
Organism: Zea mays
28 reactions and 38 genes.
The model file names no subsystems; reactions are grouped by the subsystem or pathway that their identifiers have in BiGG, VMH, KEGG or MetaCyc, so a group may be only a fragment of its pathway.

1. 2,5-dioxopentanoate:NADP+ 5-oxidoreductase (R00264_c_Day)
   H2O Day + NADP+ Day + 2,5-Dioxopentanoate Day ⇌ NADPH Day + 2-Oxoglutarate Day + 2 H+ Day  (cytoplasm Day)
   Genes: LOC100283590

2. UTP:alpha-D-glucose-1-phosphate uridylyltransferase (R00289_c_Day)
   UTP Day + H+ Day + D-Glucose 1-phosphate Day → Diphosphate Day + UDP-glucose Day  (cytoplasm Day)

3. UDP-glucose:NAD+ 6-oxidoreductase (R00286_c_Day)
   H2O Day + NAD+ Day + UDP-glucose Day → NADH Day + 4 H+ Day + UDP-glucuronate Day  (cytoplasm Day)
   Genes: ACR35772

4. 2-Dehydro-3-deoxy-D-gluconate:NAD+ 5-oxidoreductase (R01542_c_Day)
   NAD+ Day + 2-Dehydro-3-deoxy-D-gluconate Day ⇌ NADH Day + H+ Day + (4S)-4,6-Dihydroxy-2,5-dioxohexanoate Day  (cytoplasm Day)
   Genes: LOC541913

5. D-arabinitol:NAD 4-oxidoreductase (R05604_c_Day)
   NAD+ Day + D-Arabitol Day ⇌ NADH Day + H+ Day + D-Xylulose Day  (cytoplasm Day)

6. D-arabinitol:NAD+ 2-oxidoreductase (D-ribulose-forming) (R07134_c_Day)
   NAD+ Day + D-Arabitol Day ⇌ NADH Day + H+ Day + D-Ribulose Day  (cytoplasm Day)
   Genes: LOC100383599 and LOC100381818 and LOC100383599 and LOC100383599 and AC191387.3_FG009

7. ATP:D-xylulose 5-phosphotransferase (R01639_c_Day)
   ATP Day + D-Xylulose Day ⇌ ADP Day + 2 H+ Day + D-Xylulose 5-phosphate Day  (cytoplasm Day)
   Genes: LOC100274471 or LOC103651012

8. D-xylose aldose-ketose-isomerase (R01432_c_Day)
   D-Xylose Day ⇌ D-Xylulose Day  (cytoplasm Day)
   Genes: LOC103643134

9. Pectin pectylhydrolase (R02362_c_Day)
   H2O Day + Pectin Day → Methanol Day + Pectate Day  (cytoplasm Day)
   Genes: GRMZM2G076673

10. L-ribulose-5-phosphate 3-epimerase; L-xylulose 5-phosphate 3-epimerase (R03244_c_Day)
   L-Ribulose 5-phosphate Day ⇌ L-Xylulose 5-phosphate Day  (cytoplasm Day)
   Genes: LOC541877

11. rxn03111 (R04515_c_Day)
   H2O Day + (4R,5S)-4,5,6-Trihydroxy-2,3-dioxohexanoate Day ⇌ CO2 Day + L-Xylonate Day  (cytoplasm Day)
   Genes: LOC100286018

12. rxn03274 (R04784_c_Day)
   H2O Day + (4R,5S)-4,5,6-Trihydroxy-2,3-dioxohexanoate Day ⇌ CO2 Day + L-Lyxonate Day  (cytoplasm Day)

13. rxn05122 (R07413_c_Day)
   H2O Day + Digalacturonate Day → 2 D-Galacturonate Day  (cytoplasm Day)
   Genes: LOC100285440

14. rxn07491 (R07676_c_Day)
   NADP+ Day + L-Galactonate Day → NADPH Day + H+ Day + D-Galacturonate Day  (cytoplasm Day)
   Genes: LOC100501810 or AC209987.4_FG002 or LOC103635008 or LOC100194166 or LOC100194166 or LOC103636404 or LOC103635008 or LOC100384722 or LOC100194166 or LOC100194166 or LOC100194166 or LOC100194166 or LOC100194166 or LOC100194166 or LOC100194166 or LOC100194166 or LOC100194166 or LOC100194166 or LOC100194166 or LOC100194166 or LOC100194166 or LOC100194166 or LOC100194166 or LOC100193331 or LOC100194166 or LOC100281654 or LOC100194166 or LOC100194166 or LOC100194166 or GRMZM2G058925 or LOC100280087 or LOC103635008 or LOC103638801 or LOC103638801 or LOC103632819 or GRMZM2G013357 or GRMZM2G013357 or GRMZM2G013357 or GRMZM2G013357 or GRMZM2G013357 or GRMZM2G013357 or GRMZM2G013357 or GRMZM2G013357 or GRMZM2G013357 or LOC100193602 or LOC100193602 or LOC100272666 or LOC100126887 or LOC100501739 or LOC103635008 or LOC103635008 or LOC100194166 or LOC100194166 or LOC100194166 or LOC100194166 or GRMZM2G013357 or LOC100193331 or LOC103635008 or LOC100273063 or GRMZM2G013357 or LOC100194166 or LOC100273463 or AC205536.3_FG003 or LOC100191305 or LOC103646156 or AC210173.4_FG005 or LOC100384722 or N/A or LOC100193331 or GRMZM2G012966

15. 2,5-dioxopentanoate:NADP+ 5-oxidoreductase (R00264_c_Night)
   2,5-Dioxopentanoate Night + H2O Night + NADP+ Night ⇌ NADPH Night + 2-Oxoglutarate Night + 2 H+ Night  (cytoplasm Night)

16. UTP:alpha-D-glucose-1-phosphate uridylyltransferase (R00289_c_Night)
   D-Glucose 1-phosphate Night + UTP Night + H+ Night → Diphosphate Night + UDP-glucose Night  (cytoplasm Night)

17. UDP-glucose:NAD+ 6-oxidoreductase (R00286_c_Night)
   UDP-glucose Night + H2O Night + NAD+ Night → UDP-glucuronate Night + NADH Night + 4 H+ Night  (cytoplasm Night)

18. 2-Dehydro-3-deoxy-D-gluconate:NAD+ 5-oxidoreductase (R01542_c_Night)
   2-Dehydro-3-deoxy-D-gluconate Night + NAD+ Night ⇌ (4S)-4,6-Dihydroxy-2,5-dioxohexanoate Night + NADH Night + H+ Night  (cytoplasm Night)

19. D-arabinitol:NAD 4-oxidoreductase (R05604_c_Night)
   D-Arabitol Night + NAD+ Night ⇌ NADH Night + H+ Night + D-Xylulose Night  (cytoplasm Night)

20. D-arabinitol:NAD+ 2-oxidoreductase (D-ribulose-forming) (R07134_c_Night)
   NAD+ Night + D-Arabitol Night ⇌ NADH Night + H+ Night + D-Ribulose Night  (cytoplasm Night)

21. ATP:D-xylulose 5-phosphotransferase (R01639_c_Night)
   ATP Night + D-Xylulose Night ⇌ ADP Night + 2 H+ Night + D-Xylulose 5-phosphate Night  (cytoplasm Night)

22. D-xylose aldose-ketose-isomerase (R01432_c_Night)
   D-Xylose Night ⇌ D-Xylulose Night  (cytoplasm Night)

23. Pectin pectylhydrolase (R02362_c_Night)
   Pectin Night + H2O Night → Pectate Night + Methanol Night  (cytoplasm Night)

24. L-ribulose-5-phosphate 3-epimerase; L-xylulose 5-phosphate 3-epimerase (R03244_c_Night)
   L-Ribulose 5-phosphate Night ⇌ L-Xylulose 5-phosphate Night  (cytoplasm Night)

25. rxn03111 (R04515_c_Night)
   (4R,5S)-4,5,6-Trihydroxy-2,3-dioxohexanoate Night + H2O Night ⇌ L-Xylonate Night + CO2 Night  (cytoplasm Night)

26. rxn03274 (R04784_c_Night)
   H2O Night + (4R,5S)-4,5,6-Trihydroxy-2,3-dioxohexanoate Night ⇌ L-Lyxonate Night + CO2 Night  (cytoplasm Night)

27. rxn05122 (R07413_c_Night)
   Digalacturonate Night + H2O Night → 2 D-Galacturonate Night  (cytoplasm Night)

28. rxn07491 (R07676_c_Night)
   L-Galactonate Night + NADP+ Night → NADPH Night + H+ Night + D-Galacturonate Night  (cytoplasm Night)

Genes: LOC100283590, ACR35772, LOC103643134, LOC541913, LOC100274471, LOC103651012, GRMZM2G076673, LOC541877, LOC100286018, LOC100383599, LOC100381818, AC191387.3_FG009, LOC100285440, LOC100501810, AC209987.4_FG002, LOC103635008, LOC100194166, LOC103636404, LOC100384722, LOC100193331, LOC100281654, GRMZM2G058925, LOC100280087, LOC103638801, LOC103632819, GRMZM2G013357, LOC100193602, LOC100272666, LOC100126887, LOC100501739, LOC100273063, LOC100273463, AC205536.3_FG003, LOC100191305, LOC103646156, AC210173.4_FG005, N/A, GRMZM2G012966